A KEGG organism pathway
Organism: Pseudomonas sp. Lz4W (Prokaryotes > Bacteria > other Gammaproteobacteria > Pseudomonas)
Genes are placed on KEGG's reference pathway by orthology. The organism may not use every step.
Only part of this genome's gene assignments is listed here.

[Reactions]
Succinate => Succinyl-CoA. ATP + Succinate + CoA <=> ADP + Orthophosphate + Succinyl-CoA (R00405, EC 6.2.1.5). Catalysed by succinyl-CoA synthetase alpha subunit: B195_007480.
Acetyl-CoA <=> Acetyl phosphate. Acetyl-CoA + Orthophosphate <=> CoA + Acetyl phosphate (R00230, EC 2.3.1.8). Catalysed by phosphate acetyltransferase: B195_018305.

The pathway described above: Carbon fixation pathways in prokaryotes - Pseudomonas sp. Lz4W
KEGG pathway pslz00720
Class: Metabolism > Energy metabolism
